L-threonine degradation V in an organism or community that the file does not name
Subsystem of filtered-Reactions.tbl (DriesClose/Validation-PaRMMoSaHN), a genome-scale metabolic model of an organism or community that the file does not name. It holds 5 reactions and 5 genes.

- L-Serine -> Pyruvate + NH3 in the cytosol. L-serine ammonia-lyase (EC 4.3.1.19, 4.2.1.16), encoded by KDHFCO_09000 and KDHFCO_09005. KEGG R00220, R00223; MetaNetX MNXR104339.
- L-Threonine -> NH3 + 2-Oxobutyrate in the cytosol. L-threonine ammonia-lyase (2-oxobutanoate-forming) (EC 4.3.1.19, 4.2.1.16), encoded by KDHFCO_06675. KEGG R00996; MetaNetX MNXR104714.
- NAD + CoA + 3-Methyl-2-oxobutanoate -> CO2 + NADH + Isobutyryl-CoA in the cytosol. 3-methyl-2-oxobutanoate:NAD+ oxidoreductase (CoA-mehtylpropanoylating) (EC 1.2.1.25), encoded by KDHFCO_00395 and KDHFCO_00400. KEGG R01210; MetaNetX MNXR102173.
- NAD + CoA + 4MOP -> CO2 + NADH + Isovaleryl-CoA in the cytosol. 4-methyl-2-oxopentanoate:NAD+ oxidoreductase (CoA-mehtylpropanoylating) (EC 1.2.1.25), encoded by KDHFCO_00395 and KDHFCO_00400. KEGG R01651; MetaNetX MNXR102172.
- NAD + CoA + 3MOP -> CO2 + NADH + 2-Methylbutyryl-CoA in the cytosol. (S)-3-methyl-2-oxopentanoate:NAD+ 2-oxidoreductase (CoA-methylbutanoylating) (EC 1.2.1.25), encoded by KDHFCO_00395 and KDHFCO_00400. MetaNetX MNXR102174.